One subsystem of blankName (saracardoso/Metabolic_Models), a genome-scale metabolic model of Homo sapiens: 94 reactions and 109 genes.

- ATP + glycerol => ADP + H+ + sn-glycerol-3-phosphate in the mitochondria. MAR00448 (EC 2.7.1.30), encoded by GK5 or GK2 or GK or GK3. PMID 6316940. Closed in the default model.
- sn-glycerol-3-phosphate + acyl-CoA pool => CoA + 1-acylglycerol-3P pool in the mitochondria. MAR00579 (EC 2.3.1.15), encoded by GPAM or GPAT3 or GPAT4 or GPAT2. PMID 12573444, 17170135, 17389595.
- 1-acylglycerol-3P pool + acyl-CoA pool => CoA + phosphatidate-CL pool in the mitochondria. MAR00580 (EC 2.3.1.51), encoded by ABHD5 or AGPAT4 or MBOAT2 or AGPAT5 or AGPAT3 or AGPAT2 or MBOAT1 or LCLAT1 or AGPAT1. PMID 16620771.
- CTP + H+ + phosphatidate-CL pool => CDP-diacylglycerol-CL pool + PPi in the mitochondria. MAR00581 (EC 2.7.7.41), encoded by CDS2 or CDS1. PMID 1330695, 9115637.
- CDP-diacylglycerol-CL pool + sn-glycerol-3-phosphate => CMP + H+ + PGP-CL pool in the mitochondria. MAR00582 (EC 2.7.8.5), encoded by PGS1. PMID 10799718, 12531542, 566612. Closed in the default model.
- H2O + PGP-CL pool => PG-CL pool + Pi in the mitochondria. MAR00584 (EC 3.1.3.27), no gene assigned. PMID 10799718, 12531542, 566612. Closed in the default model.
- CDP-diacylglycerol-CL pool + PG-CL pool => CL pool + CMP + H+ in the mitochondria. MAR00586 (EC 2.7.8.-), encoded by CRLS1. PMID 10799718, 12531542, 1550861, 566612, 7833797. Closed in the default model.
- DHAP + H+ + NADH => NAD+ + sn-glycerol-3-phosphate in the peroxisome. MAR00481 (EC 1.1.1.8), encoded by GPD1L or GPD1. PMID 17045662, 7772607. Closed in the default model.
- 1-acylglycerol-3P pool + acyl-CoA pool => CoA + phosphatidate-LD-PC pool in the cytosol. MAR00589 (EC 2.3.1.51), encoded by ABHD5 or AGPAT4 or MBOAT2 or AGPAT5 or AGPAT3 or AGPAT2 or MBOAT1 or LCLAT1 or AGPAT1. PMID 16620771. Closed in the default model.
- H2O + phosphatidate-LD-PC pool => 1,2-diacylglycerol-LD-PC pool + Pi in the cytosol. MAR00597 (EC 3.1.3.4), encoded by PLPP1 or LPIN2 or PLPPR2 or PLPPR4 or PLPPR3 or LPIN3 or LPIN1 or PLPP2 or PLPP5 or PLPP3 or PLPP4. PMID 8403799, 9370313. Closed in the default model.
- 1,2-diacylglycerol-LD-PC pool + CDP-choline => CMP + H+ + PC-LD pool in the cytosol. MAR00625 (EC 2.7.8.2), encoded by CHPT1 or CEPT1. PMID 3029085, 6295501. Closed in the default model.
- PC-LD pool + serine => choline + PS-LD pool in the cytosol. MAR00623 (EC 2.7.8.29), encoded by PTDSS1. PMID 10718344, 10600531.
- ATP + choline => ADP + H+ + phosphocholine in the cytosol. MAR00636 (EC 2.7.1.32), encoded by CHKB or CHKA. PMID 11964179, 1618328, 199433, 9370318. Closed in the default model.
- CTP + H+ + phosphocholine => CDP-choline + PPi in the cytosol. MAR00638 (EC 2.7.7.15), encoded by PCYT1B or PCYT1A. PMID 10480912, 2557076, 8385107, 9593753. Closed in the default model.
- 1,2-diacylglycerol-bile-PC pool + CDP-choline => bile-PC pool + CMP + H+ in the cytosol. MAR00468 (EC 2.7.8.2), encoded by CHPT1 or CEPT1. PMID 3029085, 6295501. Closed in the default model.
- H2O + phosphocholine => choline + Pi in the cytosol. MAR08424 (EC 3.1.3.75), encoded by PHOSPHO1. Closed in the default model.
- acetyl-CoA + choline => acetylcholine + CoA in the cytosol. MAR00640 (EC 2.3.1.6), encoded by CHAT. Closed in the default model.
- acetylcholine + H2O => acetate + choline + H+ in the cytosol. MAR00641 (EC 3.1.1.7, 3.1.1.8), encoded by ACHE or BCHE. Closed in the default model.
- H+ + PS-LD pool => CO2 + PE-LD pool in the cytosol. MAR00627 (EC 4.1.1.65), encoded by PISD.
- PE-LD pool + serine => ethanolamine + PS-LD pool in the cytosol. MAR00622 (EC 2.7.8.29), encoded by PTDSS2. PMID 15052332. Closed in the default model.
- ethanolamine => acetaldehyde + H+ + NH3 in the cytosol. MAR00647 (EC 4.3.1.7), no gene assigned. Closed in the default model.
- ATP + ethanolamine => ADP + ethanolamine-phosphate + H+ in the cytosol. MAR00648 (EC 2.7.1.82), encoded by CHKB or CHKA or ETNK1 or ETNK2. PMID 216713, 9370318.
- ethanolamine-phosphate + H2O => ethanolamine + Pi in the cytosol. MAR00649 (EC 3.1.3.75), encoded by PHOSPHO1. PMID 14983068. Closed in the default model.
- CTP + ethanolamine-phosphate + H+ => CDP-ethanolamine + PPi in the cytosol. MAR00651 (EC 2.7.7.14), encoded by PCYT2. PMID 8385107. Closed in the default model.
- 1,2-diacylglycerol-LD-PE pool + CDP-ethanolamine => CMP + H+ + PE-LD pool in the cytosol. MAR00614 (EC 2.7.8.1), encoded by CEPT1 or SELENOI. PMID 17132865. Closed in the default model.
- H2O + PE-LD pool => ethanolamine + H+ + phosphatidate-LD-PE pool in the cytosol. MAR00642 (EC 3.1.4.4), encoded by PLD1 or PLD3 or PLD2 or PLD4. PMID 1869526. Closed in the default model.
- H2O + phosphatidate-LD-PE pool => 1,2-diacylglycerol-LD-PE pool + Pi in the cytosol. MAR00598 (EC 3.1.3.4), encoded by PLPP1 or LPIN2 or PLPPR2 or PLPPR4 or PLPPR3 or LPIN3 or LPIN1 or PLPP2 or PLPP5 or PLPP3 or PLPP4. PMID 8403799, 9370313.
- H2O + PE-LD pool => 1-acyl-PE pool + H+ + fatty acid pool in the cytosol. MAR00643 (EC 3.1.1.4), encoded by PLA2G10 or PLA2G3 or PLA2G4C or PLA2G4A or PLA2G2D or PLA2G12A or PLA2G5 or PLA2G12B or PLA2G2F or PLA2G4D or PLB1 or PLA2G4F or JMJD7-PLA2G4B or PLA2G1B or PLAAT3 or PLA2G6 or PLA2G2C or PLA2G4E or PLA2G2A or PLA2G2E or PLA2G4B.
- 1-acyl-PE pool + acyl-CoA pool => CoA + PE-LD pool in the cytosol. MAR00644 (EC 2.3.1.23), encoded by LPCAT2 or LPCAT3 or LPCAT1 or LPCAT4. Closed in the default model.
- PE-LD pool + SAM => H+ + PE-NME-LD pool + SAH in the cytosol. MAR00653 (EC 2.1.1.17), encoded by PEMT. Closed in the default model.
- PE-NME-LD pool + SAM => H+ + PPE-NME2-LD pool + SAH in the cytosol. MAR00654 (EC 2.1.1.17), encoded by PEMT. PMID 12431977. Closed in the default model.
- PPE-NME2-LD pool + SAM => H+ + PC-LD pool + SAH in the cytosol. MAR00657 (EC 2.1.1.17), encoded by PEMT. PMID 12431977. Closed in the default model.
- H2O + PC-LD pool => choline + H+ + phosphatidate-LD-PC pool in the cytosol. MAR00629 (EC 3.1.4.4), encoded by PLD1 or PLD3 or PLD2 or PLD4 or PLD6. PMID 10425394, 10818442, 1869526. Closed in the default model.
- H2O + PC-LD pool => 2-lysolecithin pool + H+ + fatty acid pool in the cytosol. MAR00630 (EC 3.1.1.4), encoded by PLA2G10 or PLA2G3 or PLA2G4C or PLA2G4A or PLA2G2D or PLA2G12A or PLA2G5 or PLA2G12B or PLA2G2F or PLA2G4D or PLB1 or PLA2G4F or JMJD7-PLA2G4B or PLA2G1B or PLAAT3 or PLA2G6 or PLA2G2C or PLA2G4E or PLA2G2A or PLA2G2E or PLA2G4B. PMID 11275266, 14744027, 7356635. Closed in the default model.
- 2-lysolecithin pool + acyl-CoA pool => CoA + PC-LD pool in the cytosol. MAR00632 (EC 2.3.1.23), encoded by LPCAT2 or LPCAT3 or LPCAT1 or LPCAT4. Closed in the default model.
- cholesterol + PC-LD pool => 2-lysolecithin pool + cholesterol-ester pool in the cytosol. MAR00634 (EC 2.3.1.43), encoded by LCAT. PMID 4335615, 4340992, 9829992.
- 2-lysolecithin pool + H2O => H+ + sn-glycerol-3-PC + fatty acid pool in the cytosol. MAR00633 (EC 3.1.1.5), encoded by LYPLA2 or PNPLA6 or PLA2G15 or LGALS13 or CLC or PLA2G4A or LYPLA1 or PNPLA7 or PNPLA8 or PLB1 or ASPG or CLCF1.
- H2O + sn-glycerol-3-PC => choline + H+ + sn-glycerol-3-phosphate in the cytosol. MAR00635 (EC 3.1.4.2), encoded by GPCPD1.
- sn-glycerol-3-phosphate [cytosol] + ubiquinone [mitochondria] => DHAP [cytosol] + ubiquinol [mitochondria]. MAR00483 (EC 1.1.5.3), encoded by GPD2. PMID 11955283, 2115809, 2923620, 3338458, 340460, 8401296, 8549872, 8579375, 9171333, 9244403, 9559543. Closed in the default model.
- DHAP + H+ + NADPH => NADP+ + sn-glycerol-3-phosphate in the cytosol. MAR00478 (EC 1.1.1.94), encoded by GPD1. PMID 16460752. Closed in the default model.
- FAD + sn-glycerol-3-phosphate => DHAP + FADH2 in the cytosol. MAR00482 (EC 1.1.5.3), encoded by GPD2.
- DHAP + H+ + NADH => NAD+ + sn-glycerol-3-phosphate in the cytosol. MAR00479 (EC 1.1.1.8), encoded by GPD1L or GPD1. PMID 17045662, 7772607. Closed in the default model.
- sn-glycerol-3-phosphate + CDP-diacylglycerol-CL pool => CMP + H+ + PGP-CL pool in the cytosol. Phosphatidyl-CMP: Glycerophosphate Phosphatidyltransferase (EC 2.7.8.11), encoded by PGS1. PMID 10799718.
- H2O + PGP-CL pool => Pi + PG-CL pool in the cytosol. Phosphatidylglycerol Phosphate Phosphatase (Homo Sapiens) (EC 3.1.3.27), encoded by PTPMT1. PMID 10799718.
- PG-CL pool + CDP-diacylglycerol-CL pool => CL pool + CMP + H+ in the cytosol. Cardiolipin Synthase (Homo Sapiens) (EC 2.3.1.21), encoded by CRLS1. PMID 10799718.
- H2O + sn-glycerol-3-PC => glycerol + H+ + phosphocholine in the cytosol. MAR09805 (EC 3.1.4.38), encoded by ENPP6.
- ATP + glycerol => ADP + H+ + sn-glycerol-3-phosphate in the cytosol. MAR00450 (EC 2.7.1.30), encoded by GK5 or GK2 or GK or GK3. PMID 15845384, 6316940. Closed in the default model.
- H2O + sn-glycerol-3-PC => choline + H+ + Glycerol 2-Phosphate in the cytosol. Glycerophosphocholine Phosphodiesterase (EC 3.1.4.2), encoded by GPCPD1. PMID 182119, 3829393.
- alkyl-glycerone-3-phosphate + 2 H+ + NADPH + fatty acid pool => 2-acyl-1-alkyl-sn-glycero-3-phosphate + H2O + NADP+ in the cytosol. MAR07597, no gene assigned. Closed in the default model.
- 1-acyl-PE pool + H2O => H+ + sn-glycerol-3-PE + fatty acid pool in the cytosol. MAR00645 (EC 3.1.1.5), encoded by LYPLA2 or PNPLA6 or PLA2G15 or LGALS13 or CLC or PLA2G4A or LYPLA1 or PNPLA7 or PNPLA8 or PLB1 or ASPG or CLCF1.
- H2O + sn-glycerol-3-PE => ethanolamine + H+ + sn-glycerol-3-phosphate in the cytosol. MAR00646 (EC 3.1.4.2), encoded by GPCPD1.
- 1,2-diacylglycerol-LD-PS pool + CDP-ethanolamine => CMP + H+ + PE-PS-LD pool in the cytosol. MAR00615 (EC 2.7.8.1), encoded by CEPT1 or SELENOI. PMID 17132865. Closed in the default model.
- CO2 + PE-PS-LD pool => H+ + PS-LD pool in the cytosol. MAR00616 (EC 4.1.1.65), encoded by PISD. PMID 15052332, 6859873, 9211308. Closed in the default model.
- H2O + PS-LD pool => H+ + phosphatidate-LD-PS pool + serine in the cytosol. MAR00660 (EC 3.1.4.4), encoded by PLD1 or PLD3 or PLD2 or PLD4. PMID 11182251. Closed in the default model.
- H2O + phosphatidate-LD-PS pool => 1,2-diacylglycerol-LD-PS pool + Pi in the cytosol. MAR00599 (EC 3.1.3.4), encoded by PLPP1 or LPIN2 or PLPPR2 or PLPPR4 or PLPPR3 or LPIN3 or LPIN1 or PLPP2 or PLPP5 or PLPP3 or PLPP4. PMID 8403799, 9370313. Closed in the default model.
- ethanolamine-phosphate + SAM => H+ + N-methylethanolamine-phosphate + SAH in the cytosol. MAR04627 (EC 2.1.1.103), encoded by CYP27A1. PMID 2403362. Closed in the default model.
- N-methylethanolamine-phosphate + SAM => 2 H+ + phosphodimethylethanolamine + SAH in the cytosol. MAR04838 (EC 2.1.1.103), encoded by CYP27A1. PMID 2403362. Closed in the default model.
- phosphodimethylethanolamine + SAM => phosphocholine + SAH in the cytosol. MAR04839 (EC 2.1.1.103), encoded by CYP27A1. PMID 2403362. Closed in the default model.
- 1-acylglycerol-3P pool + acyl-CoA pool => CoA + phosphatidate-LD-PE pool in the cytosol. MAR00590 (EC 2.3.1.51), encoded by ABHD5 or AGPAT4 or MBOAT2 or AGPAT5 or AGPAT3 or AGPAT2 or MBOAT1 or LCLAT1 or AGPAT1. PMID 16620771. Closed in the default model.
- 1-acylglycerol-3P pool + acyl-CoA pool => CoA + phosphatidate-LD-PS pool in the cytosol. MAR00591 (EC 2.3.1.51), encoded by ABHD5 or AGPAT4 or MBOAT2 or AGPAT5 or AGPAT3 or AGPAT2 or MBOAT1 or LCLAT1 or AGPAT1. PMID 16620771. Closed in the default model.
- 1-acylglycerol-3P pool + acyl-CoA pool => CoA + phosphatidate-LD-PI pool in the cytosol. MAR00592 (EC 2.3.1.51), encoded by ABHD5 or AGPAT4 or MBOAT2 or AGPAT5 or AGPAT3 or AGPAT2 or MBOAT1 or LCLAT1 or AGPAT1. PMID 16620771.
- H2O + phosphatidate-LD-PI pool => 1,2-diacylglycerol-LD-PI pool + Pi in the cytosol. MAR00600 (EC 3.1.3.4), encoded by PLPP1 or LPIN2 or PLPPR2 or PLPPR4 or PLPPR3 or LPIN3 or LPIN1 or PLPP2 or PLPP5 or PLPP3 or PLPP4. PMID 8403799, 9370313. Closed in the default model.
- CTP + H+ + phosphatidate-LD-PI pool => CDP-diacylglycerol-LD-PI pool + PPi in the cytosol. Phosphatidate Cytidylyltransferase (EC 2.7.7.41), encoded by CDS2 or CDS1.
- CDP-diacylglycerol-LD-PI pool + PPi => CTP + H+ + phosphatidate-LD-PI pool in the cytosol. MAR00607 (EC 2.7.7.41), encoded by CDS2 or CDS1. PMID 1330695, 9370329. Closed in the default model.
- CDP-diacylglycerol-LD-PI pool + inositol => CMP + H+ + PI pool in the cytosol. MAR00610 (EC 2.7.8.11), encoded by CDIPT. PMID 9370331.
- 1-acylglycerol-3P pool + acyl-CoA pool => CoA + phosphatidate-LD-SM pool in the cytosol. MAR00593 (EC 2.3.1.51), encoded by ABHD5 or AGPAT4 or MBOAT2 or AGPAT5 or AGPAT3 or AGPAT2 or MBOAT1 or LCLAT1 or AGPAT1. PMID 16620771. Closed in the default model.
- H2O + phosphatidate-LD-SM pool => 1,2-diacylglycerol-LD-SM pool + Pi in the cytosol. MAR00601 (EC 3.1.3.4), encoded by PLPP1 or LPIN2 or PLPPR2 or PLPPR4 or PLPPR3 or LPIN3 or LPIN1 or PLPP2 or PLPP5 or PLPP3 or PLPP4. PMID 8403799, 9370313. Closed in the default model.
- 1-acylglycerol-3P-bile-PC pool + acyl-CoA-bile-PC pool => CoA + phosphatidate-bile-PC pool in the cytosol. MAR00594 (EC 2.3.1.51), encoded by ABHD5 or AGPAT4 or MBOAT2 or AGPAT5 or AGPAT3 or AGPAT2 or MBOAT1 or LCLAT1 or AGPAT1. PMID 16620771. Closed in the default model.
- H2O + phosphatidate-bile-PC pool => 1,2-diacylglycerol-bile-PC pool + Pi in the cytosol. MAR00602 (EC 3.1.3.4), encoded by PLPP1 or LPIN2 or PLPPR2 or PLPPR4 or PLPPR3 or LPIN3 or LPIN1 or PLPP2 or PLPP5 or PLPP3 or PLPP4. PMID 15258914, 17463059. Closed in the default model.
- CDP-diacylglycerol-LD-PI pool + inositol => CMP + H+ + PI pool in the endoplasmic reticulum. MAR00613 (EC 2.7.8.11), encoded by CDIPT. PMID 9370331.
- NADP+ + 1-acylglycerol-3P pool <=> acylglycerone-phosphate + H+ + NADPH in the cytosol. MAR07591 (EC 1.1.1.2), encoded by AKR1A1. PMID 7669785.
- acylglycerone-phosphate + Hydroxy Alkyl Chain => alkyl-glycerone-3-phosphate + H+ + fatty acid pool in the peroxisome. MAR07594 (EC 2.5.1.26), encoded by AGPS.
- 2-acetyl-1-alkyl-sn-glycero-3-phosphocholine + H2O => 1-organyl-2-lyso-sn-glycero-3-phosphocholine + acetate + H+ in the extracellular. MAR07612 (EC 3.1.1.47), encoded by PLA2G7. Closed in the default model.
- ATP + glycerone => ADP + DHAP + H+ in the extracellular. MAR07755 (EC 2.7.1.29), encoded by TKFC. Closed in the default model.
- acetylcholine + CoA => acetyl-CoA + choline in the nucleus. MAR08362 (EC 2.3.1.6), encoded by CHAT. Closed in the default model.
- acetylcholine + H2O => acetate + choline + H+ in the extracellular. MAR08421 (EC 3.1.1.7, 3.1.1.8), encoded by ACHE or BCHE. Closed in the default model.
- 2-acetyl-1-alkyl-sn-glycero-3-phosphocholine + H2O => 1-alkyl-2-lysoglycerol-3-phosphocholine + acetate + H+ in the extracellular. MAR08519 (EC 3.1.1.47), encoded by PLA2G7. Closed in the default model.
- 1-radyl-2-acyl-sn-glycero-3-phosphocholine + H2O => 1-alkyl-2-lysoglycerol-3-phosphocholine + H+ + fatty acid pool in the cytosol. MAR08522, no gene assigned. Closed in the default model.
- 1-alkyl-2-lysoglycerol-3-phosphocholine + acetyl-CoA => 2-acetyl-1-alkyl-sn-glycero-3-phosphocholine + CoA in the cytosol. MAR08521, encoded by LPCAT2 or LPCAT1 or LPCAT4. Closed in the default model.
- 2-acetyl-1-alkyl-sn-glycero-3-phosphocholine + H2O => 1-organyl-2-lyso-sn-glycero-3-phosphocholine + acetate + H+ in the cytosol. MAR07611 (EC 3.1.1.47), encoded by PAFAH1B1 or PAFAH1B3 or PAFAH2 or ASPG or PAFAH1B2. Closed in the default model.
- 1-organyl-2-lyso-sn-glycero-3-phosphocholine + acetyl-CoA => 2-acetyl-1-alkyl-sn-glycero-3-phosphocholine + CoA in the cytosol. MAR07613 (EC 2.3.1.67), encoded by LPCAT2 or LPCAT1. Closed in the default model.
- 2-acetyl-1-alkyl-sn-glycero-3-phosphocholine + H2O => 1-alkyl-2-lysoglycerol-3-phosphocholine + acetate + H+ in the cytosol. MAR08518 (EC 3.1.1.47), encoded by PAFAH1B1 or PAFAH1B3 or PAFAH2 or ASPG or PAFAH1B2. Closed in the default model.
- 1-alkyl-2-lysoglycerol-3-phosphocholine + H2O => choline + H+ + 1-Alkyl-Sn-Glycerol 3-Phosphate in the cytosol. RE3378C (EC 1.14.14.1), no gene assigned. Closed in the default model.
- acetyl-CoA + 1-Alkyl-Sn-Glycerol 3-Phosphate <=> CoA + 1-Alkyl-2-Acetyl-Sn-Glycerol 3-Phosphate in the cytosol. RE3039C, no gene assigned.
- H2O + 1-Alkyl-2-Acetyl-Sn-Glycerol 3-Phosphate <=> 1-alkyl-2-acetyl-sn-glycerol + Pi in the cytosol. Alkylacetylglycerophosphatase (EC 3.1.3.59), no gene assigned. PMID 8786821.
- H2O + PC-LD pool => choline + H+ + phosphatidate-LD-PC pool in the Golgi apparatus. MAR08523 (EC 3.1.4.4), encoded by PLD1 or PLD3 or PLD2 or PLD4. Closed in the default model.
- CTP + H+ + phosphatidate-LD-PI pool => PPi + CDP-diacylglycerol-LD-PI pool in the mitochondria. Phosphatidate Cytidylyltransferase (EC 2.7.7.41), encoded by CDS2 or CDS1. Closed in the default model.
- 1,2-diacylglycerol-LD-TAG pool + ATP => ADP + H+ + phosphatidate-LD-TAG pool in the nucleus. Diacylglycerol Phosphate Kinase (Homo Sapiens) (EC 2.7.1.107), encoded by DGKZ or DGKI. Closed in the default model.
- PE-LD pool + 3 SAM => 3 H+ + PC-LD pool + 3 SAH in the endoplasmic reticulum. Phosphatidylethanolamine N-Methyltransferase (EC 2.1.1.17), encoded by PEMT. PMID 9989271.
- H2O + PC-LD pool => choline + H+ + phosphatidate-LD-PC pool in the endoplasmic reticulum. MAR08525 (EC 3.1.4.4), encoded by PLD1 or PLD3 or PLD2 or PLD4. Closed in the default model.
- H+ + PS-LD pool => CO2 + PE-LD pool in the mitochondria. Phosphatidylserine Decarboxylase (EC 4.1.1.65), encoded by PISD. PMID 15052331, 9370338. Closed in the default model.
- PE-LD pool + 3 SAM => 3 H+ + 3 SAH + PC-LD pool in the mitochondria. Phosphatidylethanolamine N-Methyltransferase (EC 2.1.1.17), encoded by PEMT. PMID 9989271. Closed in the default model.
- H2O + PC-LD pool => choline + H+ + phosphatidate-LD-PC pool in the mitochondria. Choline Phosphatase (EC 3.1.4.4), encoded by PLD1. PMID 11481335, 8530346. Closed in the default model.
- alkyl-glycerone-3-phosphate + H+ + NADPH => NADP+ + 1-Alkyl-Sn-Glycerol 3-Phosphate in the cytosol. Alcohol Dehydrogenase (NADP+) (EC 1.1.1.2), encoded by AKR1A1. PMID 3615425.

Genes: GK5, GK2, GK, GK3, CHPT1, CEPT1, GPD1, GPD1L, GPD2, GPAM, GPAT3, GPAT4, GPAT2, ABHD5, AGPAT4, MBOAT2, AGPAT5, AGPAT3, AGPAT2, MBOAT1, LCLAT1, AGPAT1, CDS2, CDS1, PGS1, CRLS1, PLPP1, LPIN2, PLPPR2, PLPPR4, PLPPR3, LPIN3, LPIN1, PLPP2, PLPP5, PLPP3, PLPP4, CDIPT, SELENOI, PISD, PTDSS2, PTDSS1, PLD1, PLD3, PLD2, PLD4, PLD6, PLA2G10, PLA2G3, PLA2G4C, PLA2G4A, PLA2G2D, PLA2G12A, PLA2G5, PLA2G12B, PLA2G2F, PLA2G4D, PLB1, PLA2G4F, JMJD7-PLA2G4B, PLA2G1B, PLAAT3, PLA2G6, PLA2G2C, PLA2G4E, PLA2G2A, PLA2G2E, PLA2G4B, LPCAT2, LPCAT3, LPCAT1, LPCAT4, LYPLA2, PNPLA6, PLA2G15, LGALS13, CLC, LYPLA1, PNPLA7, PNPLA8, ASPG, CLCF1, LCAT, GPCPD1, CHKB, CHKA, PCYT1B, PCYT1A, CHAT, ACHE, BCHE, ETNK1, ETNK2, PHOSPHO1, PCYT2, PEMT, CYP27A1, AKR1A1, AGPS, PAFAH1B1, PAFAH1B3, PAFAH2, PAFAH1B2, PLA2G7, TKFC, ENPP6, DGKZ, DGKI, PTPMT1

Subsystem: Glycerophospholipid metabolism